Pathway: Sulfur cycle - Flavobacterium anhuiense
KEGG pathway fjg01320
Organism: Flavobacterium anhuiense (Prokaryotes > Bacteria > Bacteroidota > Flavobacterium)
Genes are placed on KEGG's reference pathway by orthology. The organism may not use every step.
Class: Pathway map

## Assimilatory sulfate reduction, sulfate => H2S (module M00176, complete in this genome)
1. Sulfate => Adenylyl sulfate. ATP + Sulfate <=> Diphosphate + Adenylyl sulfate (R00529, EC 2.7.7.4). Catalysed by sulfate adenylyltransferase subunit 1: cysNC (BB050_01114); sulfate adenylyltransferase subunit 2: cysD (BB050_01115).
2. Adenylyl sulfate => 3'-Phosphoadenylyl sulfate. ATP + Adenylyl sulfate <=> ADP + 3'-Phosphoadenylyl sulfate (R00509, EC 2.7.1.25). Catalysed by adenylylsulfate kinase: cysC (BB050_02556).
3. 3'-Phosphoadenylyl sulfate => Sulfite. Thioredoxin + 3'-Phosphoadenylyl sulfate <=> Thioredoxin disulfide + Sulfite + Adenosine 3',5'-bisphosphate (R02021, EC 1.8.4.8). Catalysed by phosphoadenosine phosphosulfate reductase: cysH (BB050_01116).
4. Sulfite => Hydrogen sulfide. Hydrogen sulfide + 3 NADP+ + 3 H2O <=> Sulfite + 3 NADPH + 3 H+ (R00858, EC 1.8.1.2). Catalysed by sulfite reductase (NADPH) flavoprotein alpha-component: cysJ (BB050_03381). Alternatively: Hydrogen sulfide + 6 Oxidized ferredoxin + 3 H2O <=> Sulfite + 6 Reduced ferredoxin + 6 H+ (R00859, EC 1.8.7.1). Catalysed by sulfite reductase (ferredoxin): sir (BB050_01113).

## Further reactions
* Thiosulfate => Tetrathionate. 2 Thiosulfate + 2 Ferricytochrome c <=> Tetrathionate + 2 Ferrocytochrome c (R00029, EC 1.8.2.2). Catalysed by thiosulfate dehydrogenase: petJ (BB050_00265).

## Modules complete in this genome
* Assimilatory sulfate reduction, sulfate => H2S (M00176)
